Pathway: Riboflavin metabolism - Cutibacterium acnes hdn-1
KEGG pathway pacn00740
Organism: Cutibacterium acnes hdn-1 (Prokaryotes > Bacteria > Actinomycetota > Cutibacterium)
Genes are placed on KEGG's reference pathway by orthology. The organism may not use every step.
Only part of this genome's gene assignments is listed here.
Class: Metabolism > Metabolism of cofactors and vitamins

[Riboflavin biosynthesis, plants and bacteria, GTP => riboflavin/FMN/FAD (module M00125, partly present)]
1. GTP => 2,5-Diamino-6-(5-phospho-D-ribosylamino)pyrimidin-4(3H)-one. GTP + 4 H2O <=> Formate + 2,5-Diamino-6-(5-phospho-D-ribosylamino)pyrimidin-4(3H)-one + 2 Orthophosphate (R00425, EC 3.5.4.25). Catalysed by 3,4-dihydroxy 2-butanone 4-phosphate synthase / GTP cyclohydrolase II: TIA1EST1_08640.
2. 2,5-Diamino-6-(5-phospho-D-ribosylamino)pyrimidin-4(3H)-one => 5-Amino-6-(5'-phosphoribosylamino)uracil. 2,5-Diamino-6-(5-phospho-D-ribosylamino)pyrimidin-4(3H)-one + H2O <=> 5-Amino-6-(5'-phosphoribosylamino)uracil + Ammonia (R03459, EC 3.5.4.26). Catalysed by diaminohydroxyphosphoribosylaminopyrimidine deaminase / 5-amino-6-(5-phosphoribosylamino)uracil reductase: TIA1EST1_08650.
3. 5-Amino-6-(5'-phosphoribosylamino)uracil => 5-Amino-6-(5'-phospho-D-ribitylamino)uracil. 5-Amino-6-(5'-phospho-D-ribitylamino)uracil + NADP+ <=> 5-Amino-6-(5'-phosphoribosylamino)uracil + NADPH + H+ (R03458, EC 1.1.1.193). Catalysed by diaminohydroxyphosphoribosylaminopyrimidine deaminase / 5-amino-6-(5-phosphoribosylamino)uracil reductase: TIA1EST1_08650.
4. 5-Amino-6-(5'-phospho-D-ribitylamino)uracil => 5-Amino-6-(1-D-ribitylamino)uracil. Reaction R07280.
5. New starting compound: D-Ribulose 5-phosphate => L-3,4-Dihydroxybutan-2-one 4-phosphate. D-Ribulose 5-phosphate <=> L-3,4-Dihydroxybutan-2-one 4-phosphate + Formate (R07281, EC 4.1.99.12). Catalysed by 3,4-dihydroxy 2-butanone 4-phosphate synthase / GTP cyclohydrolase II: TIA1EST1_08640.
6. 5-Amino-6-(1-D-ribitylamino)uracil + L-3,4-Dihydroxybutan-2-one 4-phosphate => 6,7-Dimethyl-8-(D-ribityl)lumazine. 5-Amino-6-(1-D-ribitylamino)uracil + L-3,4-Dihydroxybutan-2-one 4-phosphate <=> 6,7-Dimethyl-8-(D-ribityl)lumazine + 2 H2O + Orthophosphate (R04457, EC 2.5.1.78). Catalysed by 6,7-dimethyl-8-ribityllumazine synthase: TIA1EST1_08635.
7. 6,7-Dimethyl-8-(D-ribityl)lumazine => Riboflavin. 2 6,7-Dimethyl-8-(D-ribityl)lumazine <=> Riboflavin + 5-Amino-6-(1-D-ribitylamino)uracil (R00066, EC 2.5.1.9). Catalysed by riboflavin synthase: TIA1EST1_08645.
8. Riboflavin => FMN. ATP + Riboflavin <=> ADP + FMN (R00549, EC 2.7.1.26). Catalysed by riboflavin kinase / FMN adenylyltransferase: TIA1EST1_07395; riboflavin kinase / FMN hydrolase: TIA1EST1_00310.
9. FMN => FAD. ATP + FMN <=> Diphosphate + FAD (R00161, EC 2.7.7.2). Catalysed by riboflavin kinase / FMN adenylyltransferase: TIA1EST1_07395.

[Further reactions]
* FMN => Riboflavin. FMN + H2O <=> Riboflavin + Orthophosphate (R00548, EC 3.1.3.102). Catalysed by riboflavin kinase / FMN hydrolase: TIA1EST1_00310.
* Prenol => Dimethylallyl phosphate. Prenol + ATP <=> Dimethylallyl phosphate + ADP (R12897, EC 2.7.1.-). Catalysed by hydroxyethylthiazole kinase: TIA1EST1_04350.
